A KEGG organism pathway
Organism: Massilia sp. NR 4-1 (Prokaryotes > Bacteria > Betaproteobacteria > Massilia)
Genes are placed on KEGG's reference pathway by orthology. The organism may not use every step.

[Reaction sequence 1]
Step 1: D-Fructose 6-phosphate + D-Glyceraldehyde 3-phosphate <=> D-Erythrose 4-phosphate + D-Xylulose 5-phosphate (R01067, EC 2.2.1.1). Catalysed by transketolase: ACZ75_13230.
Step 2: D-Erythrose 4-phosphate + D-Fructose 6-phosphate <=> Sedoheptulose 7-phosphate + D-Glyceraldehyde 3-phosphate. Sedoheptulose 7-phosphate + D-Glyceraldehyde 3-phosphate <=> D-Erythrose 4-phosphate + D-Fructose 6-phosphate (R08575, EC 2.2.1.2). Catalysed by transaldolase: ACZ75_25420.
Step 3: Sedoheptulose 7-phosphate + D-Glyceraldehyde 3-phosphate <=> D-Ribose 5-phosphate + D-Xylulose 5-phosphate (R01641, EC 2.2.1.1). Catalysed by transketolase: ACZ75_13230.
Step 4: D-Xylulose 5-phosphate <=> D-Ribulose 5-phosphate. D-Ribulose 5-phosphate <=> D-Xylulose 5-phosphate (R01529, EC 5.1.3.1). Catalysed by ribulose-phosphate 3-epimerase: ACZ75_15400.
Step 5: D-Ribulose 5-phosphate <=> D-Ribose 5-phosphate. D-Ribose 5-phosphate <=> D-Ribulose 5-phosphate (R01056, EC 5.3.1.6). Catalysed by ribose 5-phosphate isomerase A: ACZ75_25500.

[Reaction sequence 2 (genes listed for only part of it)]
Step 1: beta-D-Glucose 6-phosphate => D-Glucono-1,5-lactone 6-phosphate. beta-D-Glucose 6-phosphate + NADP+ <=> D-Glucono-1,5-lactone 6-phosphate + NADPH + H+ (R02736, EC 1.1.1.363, 1.1.1.49). Catalysed by glucose-6-phosphate 1-dehydrogenase: ACZ75_25455. Alternatively: beta-D-Glucose 6-phosphate + NAD+ <=> D-Glucono-1,5-lactone 6-phosphate + NADH + H+ (R10907, EC 1.1.1.363). Catalysed by glucose-6-phosphate 1-dehydrogenase: ACZ75_25455.
Step 2: D-Glucono-1,5-lactone 6-phosphate => 6-Phospho-D-gluconate. Reaction R02035. No gene is listed for this step.
Step 3: 6-Phospho-D-gluconate => D-Ribulose 5-phosphate. Reaction R01528 or R10221. No gene is listed for this step.
Step 4: D-Ribulose 5-phosphate <=> D-Xylulose 5-phosphate. Reaction R01529 (ACZ75_15400), as in step 4 of reaction sequence 1.
Step 5: From the product of step 3: D-Ribulose 5-phosphate <=> D-Ribose 5-phosphate. Reaction R01056 (ACZ75_25500), as in step 5 of reaction sequence 1.
Step 6: D-Ribose 5-phosphate + D-Xylulose 5-phosphate <=> Sedoheptulose 7-phosphate + D-Glyceraldehyde 3-phosphate. Reaction R01641 (ACZ75_13230), as in step 3 of reaction sequence 1.
Step 7: Sedoheptulose 7-phosphate + D-Glyceraldehyde 3-phosphate <=> D-Erythrose 4-phosphate + D-Fructose 6-phosphate. Reaction R08575 (ACZ75_25420), as in step 2 of reaction sequence 1.
Step 8: D-Erythrose 4-phosphate + D-Xylulose 5-phosphate <=> D-Fructose 6-phosphate + D-Glyceraldehyde 3-phosphate. Reaction R01067 (ACZ75_13230), as in step 1 of reaction sequence 1.
Step 9: D-Fructose 6-phosphate <=> alpha-D-Glucose 6-phosphate. alpha-D-Glucose 6-phosphate <=> D-Fructose 6-phosphate (R13199, EC 5.3.1.9). Catalysed by glucose-6-phosphate isomerase: ACZ75_25465.
Step 10: alpha-D-Glucose 6-phosphate <=> beta-D-Glucose 6-phosphate (R02739, EC 5.3.1.9). Catalysed by glucose-6-phosphate isomerase: ACZ75_25465.

[Reaction sequence 3 (genes listed for only part of it)]
Step 1: beta-D-Glucose 6-phosphate => D-Glucono-1,5-lactone 6-phosphate. Reaction R02736 (ACZ75_25455), as in step 1 of reaction sequence 2.
Step 2: D-Glucono-1,5-lactone 6-phosphate => 6-Phospho-D-gluconate. Reaction R02035. No gene is listed for this step.
Step 3: 6-Phospho-D-gluconate => 2-Dehydro-3-deoxy-6-phospho-D-gluconate. 6-Phospho-D-gluconate <=> 2-Dehydro-3-deoxy-6-phospho-D-gluconate + H2O (R02036, EC 4.2.1.12). Catalysed by phosphogluconate dehydratase: ACZ75_25470.
Step 4: 2-Dehydro-3-deoxy-6-phospho-D-gluconate <=> D-Glyceraldehyde 3-phosphate + Pyruvate (R05605, EC 4.1.2.14). Catalysed by 2-dehydro-3-deoxyphosphogluconate aldolase / (4S)-4-hydroxy-2-oxoglutarate aldolase: ACZ75_25475, ACZ75_18440.

[Reaction sequence 4 (genes listed for only part of it)]
Step 1: D-Ribulose 5-phosphate + Formaldehyde <=> D-arabino-Hex-3-ulose 6-phosphate. Reaction R05338. No gene is listed for this step.
Step 2: D-arabino-Hex-3-ulose 6-phosphate <=> D-Fructose 6-phosphate. Reaction R05339. No gene is listed for this step.
Step 3: D-Fructose 6-phosphate => D-Fructose 1,6-bisphosphate. ATP + D-Fructose 6-phosphate <=> ADP + D-Fructose 1,6-bisphosphate (R00756, EC 2.7.1.11). Catalysed by ATP-dependent phosphofructokinase / diphosphate-dependent phosphofructokinase: ACZ75_21945.
Step 4: D-Fructose 1,6-bisphosphate <=> D-Glyceraldehyde 3-phosphate. D-Fructose 1,6-bisphosphate <=> Glycerone phosphate + D-Glyceraldehyde 3-phosphate (R01068, EC 4.1.2.13). Catalysed by fructose-bisphosphate aldolase, class II: ACZ75_22090.

[Further reactions]
* D-Ribose 5-phosphate <=> 5-Phospho-alpha-D-ribose 1-diphosphate. ATP + D-Ribose 5-phosphate <=> AMP + 5-Phospho-alpha-D-ribose 1-diphosphate (R01049, EC 2.7.6.1). Catalysed by ribose-phosphate pyrophosphokinase: ACZ75_16370.
* D-Fructose 6-phosphate <=> D-Fructose 1,6-bisphosphate. Diphosphate + D-Fructose 6-phosphate <=> Orthophosphate + D-Fructose 1,6-bisphosphate (R00764, EC 2.7.1.90). Catalysed by ATP-dependent phosphofructokinase / diphosphate-dependent phosphofructokinase: ACZ75_21945.
* D-Fructose 1,6-bisphosphate => D-Fructose 6-phosphate. D-Fructose 1,6-bisphosphate + H2O <=> D-Fructose 6-phosphate + Orthophosphate (R00762, EC 3.1.3.11). Catalysed by fructose-1,6-bisphosphatase I: ACZ75_23970.
* alpha-D-Glucose 6-phosphate <=> beta-D-Fructose 6-phosphate (R02740, EC 5.3.1.9). Catalysed by glucose-6-phosphate isomerase: ACZ75_25465.
* D-Glycerate => 2-Phospho-D-glycerate. D-Glycerate + ATP <=> 2-Phospho-D-glycerate + ADP (R08572, EC 2.7.1.165). Catalysed by glycerate 2-kinase: ACZ75_20075, ACZ75_08955.
* alpha-D-Ribose 1-phosphate <=> D-Ribose 5-phosphate (R01057, EC 5.4.2.2, 5.4.2.7). Catalysed by phosphoglucomutase: ACZ75_24285; phosphopentomutase: ACZ75_13745; phosphomannomutase / phosphoglucomutase: ACZ75_23170.
* beta-D-Glucose <=> D-Glucono-1,5-lactone. beta-D-Glucose + NAD+ <=> D-Glucono-1,5-lactone + NADH + H+ (R01520, EC 1.1.1.47). Catalysed by glucose 1-dehydrogenase: ACZ75_13520.
* beta-D-Glucose <=> D-Glucono-1,5-lactone. beta-D-Glucose + NADP+ <=> D-Glucono-1,5-lactone + NADPH + H+ (R01521, EC 1.1.1.47). Catalysed by glucose 1-dehydrogenase: ACZ75_13520.
* 2-Deoxy-D-ribose 1-phosphate <=> 2-Deoxy-D-ribose 5-phosphate (R02749, EC 5.4.2.7). Catalysed by phosphopentomutase: ACZ75_13745.
* 2-Deoxy-D-ribose 5-phosphate <=> D-Glyceraldehyde 3-phosphate. 2-Deoxy-D-ribose 5-phosphate <=> D-Glyceraldehyde 3-phosphate + Acetaldehyde (R01066, EC 4.1.2.4). Catalysed by deoxyribose-phosphate aldolase: ACZ75_13740.

This pathway is Pentose phosphate pathway - Massilia sp. NR 4-1.
KEGG pathway mnr00030
Class: Metabolism > Carbohydrate metabolism

[Modules complete in this genome]
* PRPP biosynthesis, ribose-5P => PRPP (M00005)
* Pentose phosphate pathway, non-oxidative phase, fructose-6P => ribose-5P (M00007)
